NT5049 (franciscozorrilla/melanie_screen_GEMs): Pentose phosphate pathway
Organism: an organism or community that the file does not name
13 reactions and 14 genes.
The model file names no subsystems; reactions are grouped by the subsystem or pathway that their identifiers have in BiGG, VMH, KEGG or MetaCyc, so a group may be only a fragment of its pathway.

1. 2-dehydro-3-deoxy-phosphogluconate aldolase, EC 4.1.2.55
   2-Dehydro-3-deoxy-D-gluconate 6-phosphate -> Glyceraldehyde 3-phosphate + Pyruvate  (cytosol)
   Genes: NZ_LR699004_1_3429

2. Transaldolase, EC 2.2.1.2
   Glyceraldehyde 3-phosphate + Sedoheptulose 7-phosphate <-> D-Erythrose 4-phosphate + D-Fructose 6-phosphate  (cytosol)
   Genes: NZ_LR699004_1_3757

3. Sedoheptulose 1,7-bisphosphate D-glyceraldehyde-3-phosphate-lyase, EC 4.1.2.13
   Sedoheptulose 1,7-bisphosphate <-> Dihydroxyacetone phosphate + D-Erythrose 4-phosphate  (cytosol)

4. Transketolase, EC 2.2.1.1
   D-Erythrose 4-phosphate + D-Xylulose 5-phosphate <-> D-Fructose 6-phosphate + Glyceraldehyde 3-phosphate  (cytosol)
   Genes: NZ_LR699004_1_2399 or (NZ_LR699004_1_391 and NZ_LR699004_1_392)

5. Transketolase, EC 2.2.1.1
   Alpha-D-Ribose 5-phosphate + D-Xylulose 5-phosphate <-> Glyceraldehyde 3-phosphate + Sedoheptulose 7-phosphate  (cytosol)
   Genes: NZ_LR699004_1_2399 or (NZ_LR699004_1_391 and NZ_LR699004_1_392)

6. Phosphofructokinase (s7p), EC 2.7.1.11
   ATP + Sedoheptulose 7-phosphate -> ADP + H+ + Sedoheptulose 1,7-bisphosphate  (cytosol)
   Genes: NZ_LR699004_1_1391 or NZ_LR699004_1_1990

7. Glucose 6-phosphate dehydrogenase, EC 1.1.1.49
   D-Glucose 6-phosphate + NADP+ <-> 6-phospho-D-glucono-1,5-lactone + H+ + NADPH  (cytosol)
   Genes: NZ_LR699004_1_3151

8. 6-phosphogluconolactonase, EC 3.1.1.31
   6-phospho-D-glucono-1,5-lactone + H2O -> 6-Phospho-D-gluconate + H+  (cytosol)
   Genes: NZ_LR699004_1_1767 or NZ_LR699004_1_3152

9. Phosphogluconate dehydrogenase, EC 1.1.1.44
   6-Phospho-D-gluconate + NADP+ -> CO2 + NADPH + D-Ribulose 5-phosphate  (cytosol)
   Genes: NZ_LR699004_1_3150

10. Ribulose 5-phosphate 3-epimerase, EC 5.1.3.1
   D-Ribulose 5-phosphate <-> D-Xylulose 5-phosphate  (cytosol)
   Genes: NZ_LR699004_1_48

11. Ribose-5-phosphate isomerase, EC 5.3.1.6
   Alpha-D-Ribose 5-phosphate <-> D-Ribulose 5-phosphate  (cytosol)
   Genes: NZ_LR699004_1_2398

12. Glucose 6 phosphate isomerase, EC 5.3.1.9
   D-Glucose 6-phosphate <-> Beta D glucose 6 phosphate  (cytosol)
   Genes: NZ_LR699004_1_4460

13. Beta-D-Glucose-6-phosphate NADP+ 1-oxoreductase, EC 1.1.1.49
   NADP+ + Beta D glucose 6 phosphate -> 6-phospho-D-glucono-1,5-lactone + H+ + NADPH  (cytosol)
   Genes: NZ_LR699004_1_3151